AGORA2 Streptococcus mutans U2B: Reactions with no subsystem
Organism: Streptococcus mutans U2B
12 reactions and 13 genes.

1. ATP synthase (four protons for one ATP), EC 3.6.3.14
   ADP [cytosol] + 4 H+ [extracellular space] + phosphate [cytosol] => ATP [cytosol] + H2O [cytosol] + 3 H+ [cytosol]
   Genes: SMU101_RS04040 and (I6L88_RS02085 [WP_002262939.1] or SMU101_RS04060) and unknown gene and SMU101_RS04045 and SMU101_RS04055 and unknown genes and SMU101_RS04050

2. cytochrome oxidase bd (ubiquinol-8: 2 protons), EC 1.10.3.14
   2 H+ [cytosol] + 0.5 O2 [cytosol] + Ubiquinol-8 [cytosol] => H2O [cytosol] + 2 H+ [extracellular space] + Ubiquinone-8 [cytosol]
   Genes: SMU101_RS07770 and unknown genes and SMU101_RS07775 and unknown genes

3. Fe2 NAD oxidoreductase
   2 Fe2+ + H+ + NAD+ <=> 2 Fe3+ + NADH  (cytosol)
   Genes: SMU101_RS08400

4. bio1
   0.0079397 10-Formyltetrahydrofolate + 0.0079397 2-Demethylmenaquinone 8 + 0.0079397 5-Methyltetrahydrofolate + 0.0079397 acyl carrier protein + 0.0018061 Peptidoglycan polymer (n subunits) + 0.0079397 Adenosylcobalamin + 0.0018061 Anteisoheptadecanoyllipoteichoic acid (n=24), linked, unsubstituted + 0.0018061 Anteisoheptadecanoyllipoteichoic acid (n=24), linked, N-acetyl-D-glucosamine + 0.0018061 Anteisoheptadecanoyllipoteichoic acid (n=24), linked, D-alanine substituted + 0.0018061 Anteisoheptadecanoyllipoteichoic acid (n=24), linked, glucose substituted + 0.26756 L-alanine + 0.0079397 S-Adenosyl-L-methionine + 0.1934 L-arginine + 0.14833 L-asparagine + 0.14833 L-aspartate + 41.2914 ATP + 0.0079397 calcium(2+) + 0.0079397 Chloride + 0.0085871 cardiolipin (tetraoctadecanoyl, n-C18:0) + 0.0085871 cardiolipin (14-methyl-hexadecanoyl, anteiso-C17) + 0.0085871 cardiolipin (15-methyl-hexadecanoyl, iso-C17) + 0.0079397 CoA + 0.0079397 Co2+ + 0.026124 CTP + 0.0079397 Cu2+ + 0.056954 L-cysteine + 0.016959 dATP + 0.0099176 dCTP + 0.0099176 dGTP + DNA replication + 0.016959 dTTP + 0.0079397 FAD + 0.0079397 Fe2+ + 0.0079397 Fe3+ + 0.261 L-glutamine + 0.261 L-glutamate + 0.40933 Glycine + 0.0018061 glycerol teichoic acid (n=45), linked, unsubstituted + 0.0018061 glycerol teichoic acid (n=45), linked, D-ala substituted + 0.0018061 glycerol teichoic acid (n=45), linked, glucose substituted + 0.0079397 Reduced glutathione + 0.042403 GTP + 41.257 H+ + 0.081948 L-histidine + 0.0018061 Isoheptadecanoyllipoteichoic acid (n=24), linked, unsubstituted + 0.0018061 Isoheptadecanoyllipoteichoic acid (n=24), linked, N-acetyl-D-glucosamine + 0.0018061 Isoheptadecanoyllipoteichoic acid (n=24), linked, D-alanine substituted + 0.0018061 Isoheptadecanoyllipoteichoic acid (n=24), linked, glucose substituted + 0.27043 L-isoleucine + 0.0079397 potassium + 0.34746 L-leucine + 0.3237 L-lysine + 0.1135 L-methionine + 0.0079397 magnesium + 0.0079397 Mn2+ + 0.0079397 Menaquinone 8 + 0.0079397 NAD+ + 0.0079397 NADP+ + 0.0085871 phosphatidylethanolamine (dioctadecanoyl, n-C18:0) + 0.0085871 Phosphatidylethanolamine (14-methyl-hexadecanoyl, anteiso-C17) + 0.0085871 Phosphatidylethanolamine (15-methyl-hexadecanoyl, iso-C17) + 0.0085871 Phosphatidylglycerol (dioctadecanoyl, n-C18:0) + 0.0085871 Phosphatidylglycerol (14-methyl-hexadecanoyl, anteiso-C17) + 0.0085871 Phosphatidylglycerol (15-methyl-hexadecanoyl, iso-C17) + 0.17619 L-phenylalanine + 0.0079397 Protoheme + 0.16103 L-proline + Protein biosynthesis + 0.0079397 Putrescine + 0.0079397 Pyridoxal 5-phosphate + 0.0079397 Ubiquinone-8 + 0.0079397 Riboflavin + RNA transcription + 0.21675 L-serine + 0.0079397 Siroheme + 0.0079397 sulfate + 0.0079397 Spermidine + 0.0018061 Stearoyllipoteichoic acid (n=24), linked, unsubstituted + 0.0018061 Stearoyllipoteichoic acid (n=24), linked, N-acetyl-D-glucosamine + 0.0018061 Stearoyllipoteichoic acid (n=24), linked, D-alanine substituted + 0.0018061 Stearoyllipoteichoic acid (n=24), linked, glucose substituted + 0.0018061 minor teichoic acid (acetylgalactosamine glucose phosphate, n=30) + 0.0079397 5,6,7,8-Tetrahydrofolate + 0.0079397 Thiamine diphosphate + 0.18684 L-threonine + 0.054496 L-tryptophan + 0.11104 L-tyrosine + 0.0018061 Undecaprenyl diphosphate + 0.028225 UTP + 0.30772 L-valine + 0.0079397 Zinc => 0.0072242 Peptidoglycan polymer (n-1 subunits) + 41.257 ADP + 0.0079397 apoprotein + Produced biomass + 0.0079397 Cobinamide + 0.0079397 5,6-Dimethylbenzimidazole + 45.354 H2O + 41.2491 phosphate + 0.1849 Diphosphate  (cytosol)

5. flavin reductase (NAD), EC 1.5.1.36, 1.5.1.41
   H+ + NADH + Riboflavin => NAD+ + Reduced riboflavin  (cytosol)
   Genes: SMU101_RS01060

6. ferredoxin oxidoreductase, EC 1.18.1.2
   Reduced ferredoxin + NADP+ <=> Oxidized ferredoxin + H+ + NADPH  (cytosol)
   Genes: WP_002262017.1

7. NADH dehydrogenase (menaquinone-8 & 0 protons), EC 1.6.5.3
   H+ + Menaquinone 8 + NADH => Menaquinol 8 + NAD+  (cytosol)
   Genes: I6L88_RS06350 [WP_002262062.1]

8. NADH dehydrogenase (ubiquinone-8 ), EC 1.6.5.3
   H+ + NADH + Ubiquinone-8 => NAD+ + Ubiquinol-8  (cytosol)
   Genes: I6L88_RS06350 [WP_002262062.1]

9. NADH dehydrogenase (ubiquinone-8 & 3.5 protons), EC 1.6.5.3
   4.5 H+ [cytosol] + NADH [cytosol] + Ubiquinone-8 [cytosol] => 3.5 H+ [extracellular space] + NAD+ [cytosol] + Ubiquinol-8 [cytosol]
   Genes: WP_002262226.1

10. NADH dehydrogenase (menaquinone-8 & 2 protons), EC 1.6.5.3
   3 H+ [cytosol] + Menaquinone 8 [cytosol] + NADH [cytosol] => 2 H+ [extracellular space] + Menaquinol 8 [cytosol] + NAD+ [cytosol]
   Genes: WP_002262226.1

11. NADH dehydrogenase (demethylmenaquinone-8 & 2.8 protons), EC 1.6.5.3
   2-Demethylmenaquinone 8 [cytosol] + 3.8 H+ [cytosol] + NADH [cytosol] => 2-Demethylmenaquinol 8 [cytosol] + 2.8 H+ [extracellular space] + NAD+ [cytosol]
   Genes: WP_002262226.1

12. NADH dehydrogenase (demethylmenaquinone-8 & 0 protons), EC 1.6.5.3
   2-Demethylmenaquinone 8 + H+ + NADH => 2-Demethylmenaquinol 8 + NAD+  (cytosol)
   Genes: I6L88_RS06350 [WP_002262062.1]